Transport, extracellular in Streptococcus agalactiae FSL S3 001 (part 2 of 3)
Subsystem of AGORA2 Streptococcus agalactiae FSL S3 001, a genome-scale metabolic model of Streptococcus agalactiae FSL S3 001, version 2.01. It holds 474 reactions and 127 genes.

161. transport of D-Glucuronate Di-N-Desethylamiodarone Glucuronide Conjugate (DDEA_Glc)
   Di-N-Desethylamiodarone Glucuronide Conjugate (DDEA_Glc) [extracellular space] => Di-N-Desethylamiodarone Glucuronide Conjugate (DDEA_Glc) [cytosol]
   Genes: 1154805.3.53_58.peg

162. beta-glucuronidase reaction product export Di-N-Desethylamiodarone (DDEA)
   Di-N-Desethylamiodarone (DDEA) [cytosol] => Di-N-Desethylamiodarone (DDEA) [extracellular space]

163. transport of D-Glucuronate Desmethylastemozole Glucuronide
   Desmethylastemozole Glucuronide [extracellular space] => Desmethylastemozole Glucuronide [cytosol]
   Genes: 1154805.3.53_58.peg

164. beta-glucuronidase reaction product export Desmethylastemizole
   Desmethylastemizole [cytosol] => Desmethylastemizole [extracellular space]

165. Gemcitabine (2,2-difluorodeoxycytidine) Purine nucleoside ABC transporter
   ATP [cytosol] + Gemcitabine [extracellular space] + H2O [cytosol] => ADP [cytosol] + Gemcitabine [cytosol] + H+ [cytosol] + phosphate [cytosol]
   Genes: 1154805.3.363_25.peg or 1154805.3.364_24.peg or 1154805.3.365_23.peg or 1154805.3.366_22.peg or 1154805.3.372_23.peg

166. 2,2-Difluorodeoxyuridine export
   2,2-Difluorodeoxyuridine [cytosol] => 2,2-Difluorodeoxyuridine [extracellular space]
   Genes: 1154805.3.363_25.peg or 1154805.3.364_24.peg or 1154805.3.365_23.peg or 1154805.3.366_22.peg or 1154805.3.372_23.peg

167. transport of D-Glucuronate Digoxin 16-Glucuronide
   Digoxin 16-Glucuronide [extracellular space] => Digoxin 16-Glucuronide [cytosol]
   Genes: 1154805.3.53_58.peg

168. beta-glucuronidase reaction product export Digoxin
   Digoxin [cytosol] => Digoxin [extracellular space]

169. transport of D-Glucuronate Deleobuvir Glucuronide
   Deleobuvir Glucuronide [extracellular space] => Deleobuvir Glucuronide [cytosol]
   Genes: 1154805.3.53_58.peg

170. beta-glucuronidase reaction product export Deleobuvir
   Deleobuvir [cytosol] => Deleobuvir [extracellular space]

171. beta-glucuronidase reaction product export 5-O-Desmethyl Donepezil
   5-O-Desmethyl Donepezil [cytosol] => 5-O-Desmethyl Donepezil [extracellular space]

172. beta-glucuronidase reaction product export 6-O-Desmethyldonepezil
   6-O-Desmethyldonepezil [cytosol] => 6-O-Desmethyldonepezil [extracellular space]

173. transport of D-Glucuronate Donepezil Metabolite M11
   Donepezil Metabolite M11 [extracellular space] => Donepezil Metabolite M11 [cytosol]
   Genes: 1154805.3.53_58.peg

174. transport of D-Glucuronate Donepezil Metabolite M12
   Donepezil Metabolite M12 [extracellular space] => Donepezil Metabolite M12 [cytosol]
   Genes: 1154805.3.53_58.peg

175. transport of D-Glucuronate Donepezil Metabolite M13
   Donepezil Metabolite M13 [extracellular space] => Donepezil Metabolite M13 [cytosol]
   Genes: 1154805.3.53_58.peg

176. transport of D-Glucuronate Donepezil Metabolite M14
   Donepezil Metabolite M14 [extracellular space] => Donepezil Metabolite M14 [cytosol]
   Genes: 1154805.3.53_58.peg

177. beta-glucuronidase reaction product export Donepezil Metabolite M9
   Donepezil Metabolite M9 [cytosol] => Donepezil Metabolite M9 [extracellular space]

178. transport of D-Glucuronate Etravarine Dihydroxylated Glucuronide
   Etravarine Dihydroxylated Glucuronide [extracellular space] => Etravarine Dihydroxylated Glucuronide [cytosol]
   Genes: 1154805.3.53_58.peg

179. beta-glucuronidase reaction product export Etravarine Dihydroxylated (M4  M5  M6)
   Etravarine Dihydroxylated (M4, M5, M6) [cytosol] => Etravarine Dihydroxylated (M4, M5, M6) [extracellular space]

180. transport of D-Glucuronate Dihydroxyvoriconazole Glucuronide
   Dihydroxyvoriconazole Glucuronide [extracellular space] => Dihydroxyvoriconazole Glucuronide [cytosol]
   Genes: 1154805.3.53_58.peg

181. beta-glucuronidase reaction product export Dihydroxyvoriconazole
   Dihydroxyvoriconazole [cytosol] => Dihydroxyvoriconazole [extracellular space]

182. Deoxyribose transport via ABC system
   ATP [cytosol] + 2-deoxy-D-ribose [extracellular space] + H2O [cytosol] => ADP [cytosol] + 2-deoxy-D-ribose [cytosol] + H+ [cytosol] + phosphate [cytosol]
   Genes: SAG0047_RS112105 and SAG0047_RS112095 and SAG0047_RS112100 and SAG0047_RS112110

183. transport of D-Glucuronate Dextrorphan O-Glucuronide
   Dextrorphan O-Glucuronide [extracellular space] => Dextrorphan O-Glucuronide [cytosol]
   Genes: 1154805.3.53_58.peg

184. beta-glucuronidase reaction product export Dextrorphan
   Dextrorphan [cytosol] => Dextrorphan [extracellular space]

185. D-Lactate Transport via Proton Symport
   H+ [extracellular space] + D-lactate [extracellular space] <=> H+ [cytosol] + D-lactate [cytosol]

186. transport of D-Glucuronate Efavirenz Glucuronide
   Efavirenz Glucuronide [extracellular space] => Efavirenz Glucuronide [cytosol]
   Genes: 1154805.3.53_58.peg

187. beta-glucuronidase reaction product export Efavirenz
   Efavirenz [cytosol] => Efavirenz [extracellular space]

188. transport of D-Glucuronate Eltrombopag Glucuronide (M2)
   Eltrombopag Glucuronide (M2) [extracellular space] => Eltrombopag Glucuronide (M2) [cytosol]
   Genes: 1154805.3.53_58.peg

189. transport of D-Glucuronate Eltrombopag M3 (Glucuronide Conjugate)
   Eltrombopag M3 (Glucuronide Conjugate) [extracellular space] => Eltrombopag M3 (Glucuronide Conjugate) [cytosol]
   Genes: 1154805.3.53_58.peg

190. transport of D-Glucuronate Eltrombopag M4 (Glucuronide Conjugate)
   Eltrombopag M4 (Glucuronide Conjugate) [extracellular space] => Eltrombopag M4 (Glucuronide Conjugate) [cytosol]
   Genes: 1154805.3.53_58.peg

191. beta-glucuronidase reaction product export Eltrombopag
   Eltrombopag [cytosol] => Eltrombopag [extracellular space]

192. beta-glucuronidase reaction product export estradiol
   Estradiol c [cytosol] => Estradiol c [extracellular space]

193. Transport of estradiol-17-glucuronide
   17beta-estradiol 3-glucosiduronic acid [extracellular space] => 17beta-estradiol 3-glucosiduronic acid [cytosol]
   Genes: 1154805.3.53_58.peg

194. beta-glucuronidase reaction product export estriol
   Estriol c [cytosol] => Estriol c [extracellular space]

195. beta-glucuronidase reaction product export estrone
   Estrone cytosol [cytosol] => Estrone cytosol [extracellular space]

196. Transport of Estrone-3-glucuronide
   estrone 3-glucosiduronic acid [extracellular space] => estrone 3-glucosiduronic acid [cytosol]
   Genes: 1154805.3.53_58.peg

197. ethanol reversible transport via proton symport
   Ethanol [extracellular space] + H+ [extracellular space] <=> Ethanol [cytosol] + H+ [cytosol]

198. transport of D-Glucuronate Ezetimibe Glucuronide
   Ezetimibe Glucuronide [extracellular space] => Ezetimibe Glucuronide [cytosol]
   Genes: 1154805.3.53_58.peg

199. beta-glucuronidase reaction product export Ezetimibe
   Ezetimibe [cytosol] => Ezetimibe [extracellular space]

200. iron (II) transport via ABC system
   ATP [cytosol] + Fe2+ [extracellular space] + H2O [cytosol] => ADP [cytosol] + Fe2+ [cytosol] + H+ [cytosol] + phosphate [cytosol]

201. iron (III) transport via ABC system, EC 3.6.3.30
   ATP [cytosol] + Fe3+ [extracellular space] + H2O [cytosol] => ADP [cytosol] + Fe3+ [cytosol] + H+ [cytosol] + phosphate [cytosol]

202. Ferrichrome transport via ABC module
   ATP [cytosol] + Ferrichrome [extracellular space] + H2O [cytosol] => ADP [cytosol] + Ferrichrome [cytosol] + H+ [cytosol] + phosphate [cytosol]
   Genes: (unknown gene and SAG0047_RS111660 and unknown genes and (SAG0047_RS116555 or SAG0047_RS111650) and unknown genes

203. iron (III) dicitrate transport via ABC system
   ATP [cytosol] + 2 Citrate [extracellular space] + Fe3+ [extracellular space] + H2O [cytosol] => ADP [cytosol] + 2 Citrate [cytosol] + Fe3+ [cytosol] + H+ [cytosol] + phosphate [cytosol]
   Genes: SAG0047_RS111645

204. Folate Transport by ABCa11
   ATP [cytosol] + Folate [cytosol] + H2O [cytosol] => ADP [cytosol] + Folate [extracellular space] + H+ [cytosol] + phosphate [cytosol]
   Genes: 1154805.3.294_27.peg

205. formate transport via diffusion
   Formate [extracellular space] <=> Formate [cytosol]

206. D-fructose transport via PEP:Pyr PTS
   D-Fructose [extracellular space] + Phosphoenolpyruvate [cytosol] => D-Fructose 1-phosphate [cytosol] + Pyruvate [cytosol]
   Genes: SAG0047_RS119855 and (SAG0047_RS114955 or SAG0047_RS116815) and unknown gene and SAG0047_RS116815 and SAG0047_RS116815

207. transport of D-Glucuronate fluvstatin-glucuronide
   fluvstatin-glucuronide [extracellular space] => fluvstatin-glucuronide [cytosol]
   Genes: 1154805.3.53_58.peg

208. transport of D-Glucuronate des-isopropyl-dihydro-fluvastatin-tetranor-glucuronide
   des-isopropyl-dihydro-fluvastatin-tetranor-glucuronide [extracellular space] => des-isopropyl-dihydro-fluvastatin-tetranor-glucuronide [cytosol]
   Genes: 1154805.3.53_58.peg

209. beta-glucuronidase reaction product export des-isopropyl-dihydro-fluvastatin-tetranor
   des-isopropyl-dihydro-fluvastatin-tetranor [cytosol] => des-isopropyl-dihydro-fluvastatin-tetranor [extracellular space]

210. beta-glucuronidase reaction product export fluvastatin
   fluvastatin [cytosol] => fluvastatin [extracellular space]

211. Galactitol transport via PEP:Pyr PTS
   galactitol [extracellular space] + Phosphoenolpyruvate [cytosol] => Galactitol 1-phosphate [cytosol] + Pyruvate [cytosol]
   Genes: SAG0047_RS119855 and SAG0047_RS114625 and unknown genes

212. D-galactose transport via ABC system, EC 3.6.3.17
   ATP [cytosol] + D-Galactose [extracellular space] + H2O [cytosol] => ADP [cytosol] + D-Galactose [cytosol] + H+ [cytosol] + phosphate [cytosol]

213. D-glucosamine transport via PEP:Pyr PTS
   D-Glucosamine [extracellular space] + Phosphoenolpyruvate [cytosol] => D-Glucosamine 6-phosphate [cytosol] + Pyruvate [cytosol]
   Genes: unknown gene and SAG0047_RS119855

214. gbbtn[c] ABC transport
   ATP [cytosol] + gamma-butyrobetaine [extracellular space] + H2O [cytosol] => ADP [cytosol] + gamma-butyrobetaine [cytosol] + H+ [cytosol] + phosphate [cytosol]
   Genes: SAG0047_RS114665 and SAG0047_RS114665 and SAG0047_RS114660

215. Glycoaldehydye reversible transport
   glycolaldehyde [extracellular space] <=> glycolaldehyde [cytosol]

216. transport of D-Glucuronate glucuronide-conjugate of 3-methoxy-acetaminophen
   glucuronide-conjugate of 3-methoxy-acetaminophen [extracellular space] => glucuronide-conjugate of 3-methoxy-acetaminophen [cytosol]
   Genes: 1154805.3.53_58.peg

217. glucuronate transport in via proton symport
   D-glucuronate [extracellular space] + H+ [extracellular space] <=> D-glucuronate [cytosol] + H+ [cytosol]

218. D-glucose transport via ABC system, EC 3.6.3.17
   ATP [cytosol] + D-glucose [extracellular space] + H2O [cytosol] => ADP [cytosol] + D-glucose [cytosol] + H+ [cytosol] + phosphate [cytosol]
   Genes: SAG0047_RS114275

219. D-glucose transport via PEP:Pyr PTS
   D-glucose [extracellular space] + Phosphoenolpyruvate [cytosol] => D-Glucose 6-phosphate [cytosol] + Pyruvate [cytosol]
   Genes: unknown genes and SAG0047_RS119855 and unknown genes or (SAG0047_RS114110 and SAG0047_RS114110)

220. L-glutamine transport via ABC system, EC 3.6.3.21
   ATP [cytosol] + L-glutamine [extracellular space] + H2O [cytosol] => ADP [cytosol] + L-glutamine [cytosol] + H+ [cytosol] + phosphate [cytosol]
   Genes: 1154805.3.941_24.peg

221. transport of D-Glucuronate Galantamine Glucuronide
   Galantamine Glucuronide [extracellular space] => Galantamine Glucuronide [cytosol]
   Genes: 1154805.3.53_58.peg

222. beta-glucuronidase reaction product export Galantamine
   Galantamine [cytosol] => Galantamine [extracellular space]

223. L-glutamate transport via proton symport, reversible
   L-glutamate [extracellular space] + H+ [extracellular space] <=> L-glutamate [cytosol] + H+ [cytosol]

224. Glycyl-L-asparagine transport via ABC system
   ATP [cytosol] + Glycyl-L-asparagine [extracellular space] + H2O [cytosol] => ADP [cytosol] + Glycyl-L-asparagine [cytosol] + H+ [cytosol] + phosphate [cytosol]
   Genes: SAG0047_RS112275 or (SAG0047_RS112265 or SAG0047_RS116010) or (SAG0047_RS112270 or SAG0047_RS116015) or (SAG0047_RS112255 or SAG0047_RS111800)

225. Glycyl-L-aspartate transport via ABC system
   ATP [cytosol] + Glycyl-L-aspartate [extracellular space] + H2O [cytosol] => ADP [cytosol] + Glycyl-L-aspartate [cytosol] + H+ [cytosol] + phosphate [cytosol]
   Genes: SAG0047_RS112275 or (SAG0047_RS116010 or SAG0047_RS112265) or (SAG0047_RS112270 or SAG0047_RS116015) or (SAG0047_RS112255 or SAG0047_RS111800)

226. Glycine betaine transport via ABC system
   ATP [cytosol] + glycine betaine [extracellular space] + H2O [cytosol] => ADP [cytosol] + glycine betaine [cytosol] + H+ [cytosol] + phosphate [cytosol]
   Genes: (SAG0047_RS114665 and SAG0047_RS114660 and SAG0047_RS114665) or SAG0047_RS119090 or SAG0047_RS0110515 or SAG0047_RS114660

227. Glycine betaine transport via proton symport, reversible
   glycine betaine [extracellular space] + H+ [extracellular space] <=> glycine betaine [cytosol] + H+ [cytosol]
   Genes: SAG0047_RS111090

228. glycerol-3-phosphate transport in via proton symport
   Glycerol 3-phosphate [extracellular space] + H+ [extracellular space] <=> Glycerol 3-phosphate [cytosol] + H+ [cytosol]
   Genes: SAG0047_RS116350

229. Gly-Cys ABC transporter
   ATP [cytosol] + Gly-Cys [extracellular space] + H2O [cytosol] => ADP [cytosol] + Gly-Cys [cytosol] + H+ [cytosol] + phosphate [cytosol]
   Genes: SAG0047_RS112275 or (SAG0047_RS116010 or SAG0047_RS112265) or (SAG0047_RS116015 or SAG0047_RS112270) or (SAG0047_RS112255 or SAG0047_RS111800)

230. Glycerol Transport via Channel
   Glycerol [cytosol] <=> Glycerol [extracellular space]
   Genes: SAG0047_RS112615 or SAG0047_RS115415

231. Glycyl-L-glutamine transport via ABC system
   ATP [cytosol] + Glycyl-L-glutamine [extracellular space] + H2O [cytosol] => ADP [cytosol] + Glycyl-L-glutamine [cytosol] + H+ [cytosol] + phosphate [cytosol]
   Genes: SAG0047_RS112275 or (SAG0047_RS116010 or SAG0047_RS112265) or (SAG0047_RS112270 or SAG0047_RS116015) or (SAG0047_RS111800 or SAG0047_RS112255)

232. Glycyl-L-glutamate transport via ABC system
   ATP [cytosol] + Glycyl-L-glutamate [extracellular space] + H2O [cytosol] => ADP [cytosol] + Glycyl-L-glutamate [cytosol] + H+ [cytosol] + phosphate [cytosol]
   Genes: SAG0047_RS112275 or (SAG0047_RS116010 or SAG0047_RS112265) or (SAG0047_RS112270 or SAG0047_RS116015) or (SAG0047_RS112255 or SAG0047_RS111800)

233. Transport of Glycylleucine by the Apical Pept1 Amino Acid Transporters
   Glycylleucine [extracellular space] + H+ [extracellular space] => Glycylleucine [cytosol] + H+ [cytosol]
   Genes: SAG0047_RS112275 or (SAG0047_RS112265 or SAG0047_RS116010) or (SAG0047_RS116015 or SAG0047_RS112270) or (SAG0047_RS112255 or SAG0047_RS111800)

234. Glycyl-L-methionine transport via ABC system
   ATP [cytosol] + Glycyl-L-methionine [extracellular space] + H2O [cytosol] => ADP [cytosol] + Glycyl-L-methionine [cytosol] + H+ [cytosol] + phosphate [cytosol]
   Genes: SAG0047_RS112275 or (SAG0047_RS112265 or SAG0047_RS116010) or (SAG0047_RS112270 or SAG0047_RS116015) or (SAG0047_RS112255 or SAG0047_RS111800)

235. Glycyl-L-phenylalanine transport via ABC system
   ATP [cytosol] + Glycylphenylalanine [extracellular space] + H2O [cytosol] => ADP [cytosol] + Glycylphenylalanine [cytosol] + H+ [cytosol] + phosphate [cytosol]
   Genes: SAG0047_RS112275 or (SAG0047_RS112265 or SAG0047_RS116010) or (SAG0047_RS116015 or SAG0047_RS112270) or (SAG0047_RS112255 or SAG0047_RS111800)

236. Glycyl-L-proline transport via ABC system
   ATP [cytosol] + Glycylproline [extracellular space] + H2O [cytosol] => ADP [cytosol] + Glycylproline [cytosol] + H+ [cytosol] + phosphate [cytosol]
   Genes: SAG0047_RS112275 or (SAG0047_RS112265 or SAG0047_RS116010) or (SAG0047_RS116015 or SAG0047_RS112270) or (SAG0047_RS112255 or SAG0047_RS111800)

237. Glycyl-L-tyrosine transport via ABC system
   ATP [cytosol] + Glycyl-L-tyrosine [extracellular space] + H2O [cytosol] => ADP [cytosol] + Glycyl-L-tyrosine [cytosol] + H+ [cytosol] + phosphate [cytosol]
   Genes: SAG0047_RS112275 or (SAG0047_RS116010 or SAG0047_RS112265) or (SAG0047_RS112270 or SAG0047_RS116015) or (SAG0047_RS111800 or SAG0047_RS112255)

238. transport of D-Glucuronate Gemfibrozil 1-O-Beta-Glucuronide
   Gemfibrozil 1-O-Beta-Glucuronide [extracellular space] => Gemfibrozil 1-O-Beta-Glucuronide [cytosol]
   Genes: 1154805.3.53_58.peg

239. transport of D-Glucuronate M3 Glucuronide
   M3 Glucuronide [extracellular space] => M3 Glucuronide [cytosol]
   Genes: 1154805.3.53_58.peg

240. beta-glucuronidase reaction product export Gemfibrozil M3 (Benzoic Acid Metabolite)
   Gemfibrozil M3 (Benzoic Acid Metabolite) [cytosol] => Gemfibrozil M3 (Benzoic Acid Metabolite) [extracellular space]

241. transport of D-Glucuronate M2 Glucuronide
   M2 Glucuronide [extracellular space] => M2 Glucuronide [cytosol]
   Genes: 1154805.3.53_58.peg

242. beta-glucuronidase reaction product export Gemfibrozil M2 (Benzyl Alcohol Metabolite)
   Gemfibrozil M2 (Benzyl Alcohol Metabolite) [cytosol] => Gemfibrozil M2 (Benzyl Alcohol Metabolite) [extracellular space]

243. transport of D-Glucuronate M1 Glucuronide
   M1 Glucuronide [extracellular space] => M1 Glucuronide [cytosol]
   Genes: 1154805.3.53_58.peg

244. beta-glucuronidase reaction product export Gemfibrozil M1 (4-Ring Hydroxylated Metabolite)
   Gemfibrozil M1 (4-Ring Hydroxylated Metabolite) [cytosol] => Gemfibrozil M1 (4-Ring Hydroxylated Metabolite) [extracellular space]

245. beta-glucuronidase reaction product export Gemfibrozil
   Gemfibrozil [cytosol] => Gemfibrozil [extracellular space]

246. transport of D-Glucuronate glucuronide-thiomethyl-acetaminophen conjugate
   glucuronide-thiomethyl-acetaminophen conjugate [extracellular space] => glucuronide-thiomethyl-acetaminophen conjugate [cytosol]
   Genes: 1154805.3.53_58.peg

247. H2O Transport via Diffusion
   H2O [extracellular space] <=> H2O [cytosol]

248. Heme transport via ABC system, EC 3.6.3.41
   ATP [cytosol] + H2O [cytosol] + Protoheme [extracellular space] => ADP [cytosol] + H+ [cytosol] + Protoheme [cytosol] + phosphate [cytosol]

249. Transport of L-Histidine by Y+ Transporter
   L-histidine [cytosol] <=> L-histidine [extracellular space]
   Genes: 1154805.3.954_16.peg

250. Hydroxymethylpyrimidine transport via ABC
   4-Amino-5-hydroxymethyl-2-methylpyrimidine [extracellular space] + ATP [cytosol] + H2O [cytosol] => 4-Amino-5-hydroxymethyl-2-methylpyrimidine [cytosol] + ADP [cytosol] + H+ [cytosol] + phosphate [cytosol]
   Genes: 1154805.3.1810.peg

251. transport of D-Glucuronate Hesperetin 3 7-Diglucuronide
   Hesperetin 3,7-Diglucuronide [extracellular space] => Hesperetin 3,7-Diglucuronide [cytosol]
   Genes: 1154805.3.53_58.peg

252. transport of D-Glucuronate Hesperetin 3-O-Glucuronide 7-Sulfate
   Hesperetin 3-O-Glucuronide 7-Sulfate [extracellular space] => Hesperetin 3-O-Glucuronide 7-Sulfate [cytosol]
   Genes: 1154805.3.53_58.peg

253. beta-glucuronidase reaction product export Hesperetin 3-O-Sulfate
   Hesperetin 3-O-Sulfate [cytosol] => Hesperetin 3-O-Sulfate [extracellular space]

254. transport of D-Glucuronate Hesperetin 7-O-Glucuronide 3-Sulfate
   Hesperetin 7-O-Glucuronide 3-Sulfate [extracellular space] => Hesperetin 7-O-Glucuronide 3-Sulfate [cytosol]
   Genes: 1154805.3.53_58.peg

255. beta-glucuronidase reaction product export Hesperetin 7-O-Sulfate
   Hesperetin 7-O-Sulfate [cytosol] => Hesperetin 7-O-Sulfate [extracellular space]

256. beta-glucuronidase reaction product export Hesperetin
   Hesperetin [cytosol] => Hesperetin [extracellular space]

257. transport of D-Glucuronate ibuprofen acyl glucuronide
   ibuprofen acyl glucuronide [extracellular space] => ibuprofen acyl glucuronide [cytosol]
   Genes: 1154805.3.53_58.peg

258. beta-glucuronidase reaction product export ibuprofen-S
   ibuprofen-S [cytosol] => ibuprofen-S [extracellular space]

259. L-isoleucine transport via ABC system
   ATP [cytosol] + H2O [cytosol] + L-isoleucine [extracellular space] => ADP [cytosol] + H+ [cytosol] + L-isoleucine [cytosol] + phosphate [cytosol]
   Genes: 1154805.3.1036.peg or 1154805.3.1037_25.peg or 1154805.3.1038_26.peg or 1154805.3.1039_23.peg or 1154805.3.1040_22.peg

260. Transport of L-Isoleucine  via Diffusion
   L-isoleucine [extracellular space] <=> L-isoleucine [cytosol]
   Genes: 1154805.3.1606_29.peg

261. L isoleucine transport in via proton symport
   H+ [extracellular space] + L-isoleucine [extracellular space] => H+ [cytosol] + L-isoleucine [cytosol]
   Genes: SAG0047_RS115485 or SAG0047_RS115850

262. Transport of L-Isoleucine  via Sodium Symport
   L-isoleucine [extracellular space] + Sodium [extracellular space] => L-isoleucine [cytosol] + Sodium [cytosol]
   Genes: 1154805.3.1018_27.peg or 1154805.3.1091_27.peg

263. transport of D-Glucuronate Indomethacin Glucuronide
   Indomethacin Glucuronide [extracellular space] => Indomethacin Glucuronide [cytosol]
   Genes: 1154805.3.53_58.peg

264. beta-glucuronidase reaction product export Indomethacin
   Indomethacin [cytosol] => Indomethacin [extracellular space]

265. transport of D-Glucuronate Indanyl Glucuronide M1
   Indanyl Glucuronide M1 [extracellular space] => Indanyl Glucuronide M1 [cytosol]
   Genes: 1154805.3.53_58.peg

266. beta-glucuronidase reaction product export Indinavir
   Indinavir [cytosol] => Indinavir [extracellular space]

267. transport of D-Glucuronate Isosorbide 5-Mononitrate 2-Beta-D-Glucuronide
   Isosorbide 5-Mononitrate 2-Beta-D-Glucuronide [extracellular space] => Isosorbide 5-Mononitrate 2-Beta-D-Glucuronide [cytosol]
   Genes: 1154805.3.53_58.peg

268. beta-glucuronidase reaction product export Isosorbide 5-Mononitrate
   Isosorbide 5-Mononitrate [cytosol] => Isosorbide 5-Mononitrate [extracellular space]

269. transport of D-Glucuronate Ketoprofen Glucuronide
   Ketoprofen Glucuronide [extracellular space] => Ketoprofen Glucuronide [cytosol]
   Genes: 1154805.3.53_58.peg

270. beta-glucuronidase reaction product export Ketoprofen (2-(3-Benzoylphenyl)Propionic Acid)
   Ketoprofen (2-(3-Benzoylphenyl)Propionic Acid) [cytosol] => Ketoprofen (2-(3-Benzoylphenyl)Propionic Acid) [extracellular space]

271. L-leucine transport via ABC system
   ATP [cytosol] + H2O [cytosol] + L-leucine [extracellular space] => ADP [cytosol] + H+ [cytosol] + L-leucine [cytosol] + phosphate [cytosol]
   Genes: 1154805.3.1036.peg or 1154805.3.1037_25.peg or 1154805.3.1038_26.peg or 1154805.3.1039_23.peg or 1154805.3.1040_22.peg

272. L-leucine reversible transport via proton symport
   H+ [extracellular space] + L-leucine [extracellular space] <=> H+ [cytosol] + L-leucine [cytosol]
   Genes: SAG0047_RS115485 or SAG0047_RS115850

273. Transport of L-Leucine via Sodium Symport
   L-leucine [extracellular space] + Sodium [extracellular space] => L-leucine [cytosol] + Sodium [cytosol]
   Genes: 1154805.3.1018_27.peg or 1154805.3.1091_27.peg

274. beta-glucuronidase reaction product export Losartan-E3174/ losartan-M6
   Losartan-E3174/ losartan-M6 [cytosol] => Losartan-E3174/ losartan-M6 [extracellular space]

275. transport of D-Glucuronate Losartan-N1-glucuronide
   Losartan-N1-glucuronide [extracellular space] => Losartan-N1-glucuronide [cytosol]
   Genes: 1154805.3.53_58.peg

276. transport of D-Glucuronate Losartan-M4 (glucuronide derivative)
   Losartan-M4 (glucuronide derivative) [extracellular space] => Losartan-M4 (glucuronide derivative) [cytosol]
   Genes: 1154805.3.53_58.peg

277. transport of D-Glucuronate Losartan-N2-glucuronide / Losartan-M7
   Losartan-N2-glucuronide / Losartan-M7 [extracellular space] => Losartan-N2-glucuronide / Losartan-M7 [cytosol]
   Genes: 1154805.3.53_58.peg

278. beta-glucuronidase reaction product export Losartan
   Losartan [cytosol] => Losartan [extracellular space]

279. L-lysine reversible transport via proton symport
   H+ [extracellular space] + L-lysine [extracellular space] <=> H+ [cytosol] + L-lysine [cytosol]
   Genes: 1154805.3.1778_25.peg

280. L-Lactate Reversible Transport via Proton Symport
   H+ [extracellular space] + L-lactate [extracellular space] <=> H+ [cytosol] + L-lactate [cytosol]

281. maltohexaose transport via ABC system
   ATP [cytosol] + H2O [cytosol] + Maltohexaose [extracellular space] => ADP [cytosol] + H+ [cytosol] + Maltohexaose [cytosol] + phosphate [cytosol]
   Genes: SAG0047_RS116325 or SAG0047_RS116320 or SAG0047_RS116330

282. Maltotriose transport via ABC system, EC 3.6.3
   ATP [cytosol] + H2O [cytosol] + maltotriose [extracellular space] => ADP [cytosol] + H+ [cytosol] + maltotriose [cytosol] + phosphate [cytosol]
   Genes: unknown gene and SAG0047_RS116325 and SAG0047_RS116330 and SAG0047_RS116320

283. maltose transport via ABC system, EC 3.6.3.19
   ATP [cytosol] + H2O [cytosol] + Maltose [extracellular space] => ADP [cytosol] + H+ [cytosol] + Maltose [cytosol] + phosphate [cytosol]
   Genes: SAG0047_RS114275 or (SAG0047_RS116325 and SAG0047_RS116330 and SAG0047_RS116320)

284. maltose transport via PEP:Pyr PTS
   Maltose [extracellular space] + Phosphoenolpyruvate [cytosol] => Maltose 6-phosphate [cytosol] + Pyruvate [cytosol]
   Genes: SAG0047_RS114110 and SAG0047_RS119855 and SAG0047_RS114110 and unknown gene

285. D-mannose transport via PEP:Pyr PTS
   D-Mannose [extracellular space] + Phosphoenolpyruvate [cytosol] => D-Mannose 6-phosphate [cytosol] + Pyruvate [cytosol]
   Genes: (SAG0047_RS114160 or SAG0047_RS113665) or (SAG0047_RS113675 and unknown gene and SAG0047_RS113670 and SAG0047_RS113675 and SAG0047_RS119855)

286. transport of D-Glucuronate Midazolam-glucuronide
   Midazolam-Glucuronide [extracellular space] => Midazolam-Glucuronide [cytosol]
   Genes: 1154805.3.53_58.peg

287. transport of D-Glucuronate Midazolam Glucuronide
   Midazolam Glucuronide [extracellular space] => Midazolam Glucuronide [cytosol]
   Genes: 1154805.3.53_58.peg

288. beta-glucuronidase reaction product export Midazolam
   Midazolam [cytosol] => Midazolam [extracellular space]

289. L-methionyl-L-alanine transport via ABC system
   ATP [cytosol] + H2O [cytosol] + L-methionyl-L-alanine [extracellular space] => ADP [cytosol] + H+ [cytosol] + L-methionyl-L-alanine [cytosol] + phosphate [cytosol]
   Genes: SAG0047_RS112275 or (SAG0047_RS112265 or SAG0047_RS116010) or (SAG0047_RS112270 or SAG0047_RS116015) or (SAG0047_RS111800 or SAG0047_RS112255)

290. D-methionine transport via ABC system
   ATP [cytosol] + H2O [cytosol] + D-Methionine [extracellular space] => ADP [cytosol] + H+ [cytosol] + D-Methionine [cytosol] + phosphate [cytosol]
   Genes: (SAG0047_RS120085 or SAG0047_RS115475) and (SAG0047_RS111835 or SAG0047_RS115460 or SAG0047_RS120080) and unknown gene

291. L-methionine S-oxide transport via ABC system
   ATP [cytosol] + H2O [cytosol] + L-Methionine Sulfoxide [extracellular space] => ADP [cytosol] + H+ [cytosol] + L-Methionine Sulfoxide [cytosol] + phosphate [cytosol]
   Genes: (SAG0047_RS115475 or SAG0047_RS120085) and (SAG0047_RS115460 or SAG0047_RS120080 or SAG0047_RS111835) and unknown gene

292. L-methionine R-oxide transport via ABC system
   ATP [cytosol] + H2O [cytosol] + L-methionine-R-sulfoxide [extracellular space] => ADP [cytosol] + H+ [cytosol] + L-methionine-R-sulfoxide [cytosol] + phosphate [cytosol]
   Genes: (SAG0047_RS120080 or SAG0047_RS115460 or SAG0047_RS111835) and unknown gene and (SAG0047_RS120085 or SAG0047_RS115475)

293. L-methionine transport via ABC system
   ATP [cytosol] + H2O [cytosol] + L-methionine [extracellular space] => ADP [cytosol] + H+ [cytosol] + L-methionine [cytosol] + phosphate [cytosol]
   Genes: 1154805.3.1087_28.peg or 1154805.3.1088_27.peg or 1154805.3.1089_26.peg or 1154805.3.1094_23.peg or 1154805.3.1687_23.peg or 1154805.3.1705_23.peg

294. transport of D-Glucuronate Misonidazole Glucuronide
   Misonidazole Glucuronide [extracellular space] => Misonidazole Glucuronide [cytosol]
   Genes: 1154805.3.53_58.peg

295. beta-glucuronidase reaction product export Misonidazole
   Misonidazole [cytosol] => Misonidazole [extracellular space]

296. Menaquinone secretion (menaquinone 7)
   Menaquinone 7 [extracellular space] => Menaquinone 7 [cytosol]

297. mannitol transport via PEP:Pyr PTS
   D-Mannitol [extracellular space] + Phosphoenolpyruvate [cytosol] => D-Mannitol 1-phosphate [cytosol] + Pyruvate [cytosol]
   Genes: unknown gene and SAG0047_RS119855 and unknown genes

298. manganese transport via ABC system, EC 3.6.3.35
   ATP [cytosol] + H2O [cytosol] + Mn2+ [extracellular space] => ADP [cytosol] + H+ [cytosol] + Mn2+ [cytosol] + phosphate [cytosol]
   Genes: SAG0047_RS115950 and SAG0047_RS115945 and SAG0047_RS115955 and unknown gene

299. manganese transport in via proton symport
   H+ [extracellular space] + Mn2+ [extracellular space] => H+ [cytosol] + Mn2+ [cytosol]
   Genes: SAG0047_RS120230

300. transport of D-Glucuronate Morphine 3-Glucuronide
   Morphine 3-Glucuronide [extracellular space] => Morphine 3-Glucuronide [cytosol]
   Genes: 1154805.3.53_58.peg

301. transport of D-Glucuronate Morphine 6-Glucuronide
   Morphine 6-Glucuronide [extracellular space] => Morphine 6-Glucuronide [cytosol]
   Genes: 1154805.3.53_58.peg

302. beta-glucuronidase reaction product export Morphine
   Morphine [cytosol] => Morphine [extracellular space]

303. transport of D-Glucuronate Metronidazole Beta-D-Glucuronide
   Metronidazole Beta-D-Glucuronide [extracellular space] => Metronidazole Beta-D-Glucuronide [cytosol]
   Genes: 1154805.3.53_58.peg

304. beta-glucuronidase reaction product export Metronidazole
   Metronidazole [cytosol] => Metronidazole [extracellular space]

305. Nicotinic acid transport in via ABC transporter
   ATP [cytosol] + H2O [cytosol] + Nicotinate [extracellular space] => ADP [cytosol] + H+ [cytosol] + Nicotinate [cytosol] + phosphate [cytosol]
   Genes: 1154805.3.1059.peg

306. Sodium Proton Antiporter (H:Na Is 1:1)
   H+ [extracellular space] + Sodium [cytosol] <=> H+ [cytosol] + Sodium [extracellular space]
   Genes: (SAG0047_RS114450 or SAG0047_RS119000) or (unknown gene and (SAG0047_RS114450 or SAG0047_RS119000))

307. Transport of Ammonium ion, EC 3.2.1.18
   Ammonium [extracellular space] <=> Ammonium [cytosol]

308. transport of D-Glucuronate Nisoldipine (M5) Glucuronide
   Nisoldipine (M5) Glucuronide [extracellular space] => Nisoldipine (M5) Glucuronide [cytosol]
   Genes: 1154805.3.53_58.peg

309. beta-glucuronidase reaction product export Nisoldipine (M5)
   Nisoldipine (M5) [cytosol] => Nisoldipine (M5) [extracellular space]